Lipoic acid metabolism in Chlamydia trachomatis serovar A (strain HAR-13 / ATCC VR-571B)
Subsystem of Path2Models BMID000000141061, a genome-scale metabolic model of Chlamydia trachomatis serovar A (strain HAR-13 / ATCC VR-571B). It holds 4 reactions and 5 genes.
The model assigns no subsystems; reactions are grouped by the KEGG pathway of their KEGG reaction, so a group may be only a fragment of its pathway. Arrows are two-way because the pipeline did not curate directions.

1. octanoyl-[acp]:sulfur sulfurtransferase (MNXR60507_i), EC 2.8.1.8
   2 5'-deoxyadenosine + 2 L-methionine zwitterion + Lipoyl-[acp] <=> 2 S-adenosyl-L-methionine + 2 a sulfur acceptor + octanoyl-[acyl-carrier protein]  (intracellular)
   Genes: CTA_0608
   KEGG R07768

2. protein N6-(octanoyl)lysine:sulfur sulfurtransferase (MNXR60506_i), EC 2.8.1.8
   2 5'-deoxyadenosine + 2 L-methionine zwitterion + a [lipoyl-carrier protein] N6-lipoyl-L-lysine <=> 2 S-adenosyl-L-methionine + Protein N6-(octanoyl)lysine + 2 a sulfur acceptor  (intracellular)
   Genes: CTA_0608
   KEGG R07767

3. R07771 (MNXR60509_i), EC 2.7.7.63
   AMP + a [lipoyl-carrier protein] N6-lipoyl-L-lysine <=> lipoyl-AMP(1-) + apoprotein  (intracellular)
   Genes: CTA_0307 or CTA_0547
   KEGG R07771

4. ATP:lipoate adenylyltransferase (MNXR8719_i), EC 2.7.7.63
   H(+) + lipoate + ATP <=> diphosphate(3-) + lipoyl-AMP(1-)  (intracellular)
   Genes: CTA_0307 or CTA_0547 or MetaCyc_GJU4_299_MONOMER or MetaCyc_GJU4_530_MONOMER
   KEGG R07770